AGORA2 Escherichia coli P0304816 9: Unassigned
Organism: Escherichia coli P0304816 9
5 reactions and 3 genes.

1. Propanoate:CoA ligase (AMP-forming) irreversible
   ATP + H+ + Propionate => Propinol adenylate + Diphosphate  (cytosol)
   Genes: ECP03048169_RS22295

2. Propinol Adenylate:Coa Ligase (AMP-Forming) Ec:6.2.1.17 Ec:6.2.1.1
   Propinol adenylate + CoA <=> AMP + H+ + Propanoyl-CoA  (cytosol)
   Genes: ECP03048169_RS22295

3. ATP:(R)-Glycerate 3-Phosphotransferase Ec:2.7.1.31
   ATP + D-glycerate => 3-Phospho-D-glycerate + ADP + H+  (cytosol)
   Genes: ECP03048169_RS02930

4. Isocitrate:NADP+ Oxidoreductase (Decarboxylating) Ec:1.1.1.42
   Isocitrate + NADP+ <=> oxalatosuccinate(3-) + H+ + NADPH  (cytosol)
   Genes: ECP03048169_RS07125

5. Oxalosuccinate:NADP+ Oxidoreductase (Decarboxylating) Ec:1.1.1.42
   oxalatosuccinate(3-) + H+ => 2-Oxoglutarate + CO2  (cytosol)
   Genes: ECP03048169_RS07125